KBase model GCF_000092225.1: Folate biosynthesis
Organism: Tsukamurella paurometabola DSM 20162
13 reactions and 10 genes.
The model file names no subsystems; reactions are grouped by the subsystem or pathway that their identifiers have in BiGG, VMH, KEGG or MetaCyc, so a group may be only a fragment of its pathway.

- L-Glutamine + Chorismate <=> L-Glutamate + ADC in the cytosol. chorismate:L-glutamine aminotransferase (EC 2.6.1.85), encoded by TPAU_RS00140 or TPAU_RS00140 or TPAU_RS16180.
- ATP + L-Glutamate + Dihydropteroate => ADP + Phosphate + H+ + Dihydrofolate in the cytosol. 7,8-dihydropteroate:L-glutamate ligase (ADP-forming) (EC 6.3.2.12, 6.3.2.17), encoded by TPAU_RS07380.
- ATP + L-Glutamate + Tetrahydrofolate => ADP + Phosphate + H+ + THF-L-glutamate in the cytosol. Tetrahydrofolate:L-glutamate gamma-ligase (ADP-forming) (EC 6.3.2.17), encoded by TPAU_RS07380.
- ADC => Pyruvate + H+ + ABEE in the cytosol. 4-amino-4-deoxychorismate pyruvate-lyase (EC 4.1.3.38), encoded by TPAU_RS17860.
- ABEE + 2-Amino-4-hydroxy-6-hydroxymethyl-7-8-dihydropteridinediphosphate => PPi + H+ + Dihydropteroate in the cytosol. 2-amino-4-hydroxy-6-hydroxymethyl-7,8-dihydropteridine-diphosphate:4-aminobenzoate 2-amino-4-hydroxydihydropteridine-6-methenyltransferase (EC 2.5.1.15), encoded by TPAU_RS02765.
- ABEE + 6-hydroxymethyl dihydropterin <=> H2O + Dihydropteroate in the cytosol. 2-amino-4-hydroxy-6-hydroxymethyl-7,8-dihydropteridine:4-aminobenzoate 2-amino-4-hydroxydihydropteridine-6-methenyltransferase (EC 2.5.1.15), encoded by TPAU_RS02765.
- H2O + GTP => Formamidopyrimidine nucleoside triphosphate in the cytosol. GTP 8,9-hydrolase (EC 3.5.4.16), encoded by TPAU_RS02760.
- H2O + Formamidopyrimidine nucleoside triphosphate <=> Formate + H+ + 2,5-Diaminopyrimidine nucleoside triphosphate in the cytosol. formamidopyrimidine nucleoside triphosphate amidohydrolase (EC 3.5.4.16), encoded by TPAU_RS02760.
- 2,5-Diaminopyrimidine nucleoside triphosphate <=> 2,5-Diamino-6-(5'-triphosphoryl-3',4'-trihydroxy-2'-oxopentyl)- amino-4-oxopyrimidine in the cytosol. 2,5-Diaminopyrimidine nucleoside triphosphate mutase (EC 3.5.4.16), encoded by TPAU_RS02760.
- 2,5-Diamino-6-(5'-triphosphoryl-3',4'-trihydroxy-2'-oxopentyl)- amino-4-oxopyrimidine => H2O + 7,8-Dihydroneopterin 3'-triphosphate in the cytosol. 2-Amino-4-hydroxy-6-(erythro-1,2,3-trihydroxypropyl) dihydropteridine triphosphate hydrolase (EC 3.5.4.16), encoded by TPAU_RS02760.
- 3 H2O + 7,8-Dihydroneopterin 3'-triphosphate => 3 Phosphate + 3 H+ + Dihydroneopterin in the cytosol. 2-Amino-4-hydroxy-6-(erythro-1,2,3-trihydroxypropyl) dihydropteridine triphosphate phosphohydrolase (alkaline optimum) (EC 3.1.3.1), encoded by TPAU_RS20090 and TPAU_RS07830.
- Dihydroneopterin <=> Glycolaldehyde + 6-hydroxymethyl dihydropterin in the cytosol. 2-amino-4-hydroxy-6-(D-erythro-1,2,3-trihydroxypropyl)-7,8-dihydropteridine glycolaldehyde-lyase (EC 4.1.2.25), encoded by TPAU_RS02770.
- ATP + 6-hydroxymethyl dihydropterin <=> AMP + H+ + 2-Amino-4-hydroxy-6-hydroxymethyl-7-8-dihydropteridinediphosphate in the cytosol. ATP:2-amino-4-hydroxy-6-hydroxymethyl-7,8-dihydropteridine 6'-pyrophosphotransferase (EC 2.7.6.3), encoded by TPAU_RS02775.

Genes: TPAU_RS02765, TPAU_RS02770, TPAU_RS02760, TPAU_RS02775, TPAU_RS20090, TPAU_RS07830, TPAU_RS17860, TPAU_RS00140, TPAU_RS16180, TPAU_RS07380